One subsystem of 450.90 (emmamglass/PATHGENN), a genome-scale metabolic model of Legionella longbeachae: 3 reactions and 9 genes.
The model file names no subsystems; reactions are grouped by the subsystem or pathway that their identifiers have in BiGG, VMH, KEGG or MetaCyc, so a group may be only a fragment of its pathway.
The model names genes by KEGG entries, such as mcw:A8L33_07750. These are probably homologs, not this organism's own genes.

1. rxn07573, EC 1.1.1.-
   3-Oxostearoyl-CoA + NADPH + H+ <=> 3-Hydroxystearoyl-CoA + NADP  (cytosol)
   Genes: mcw:A8L33_07750 or pnp:IJ22_31960 or bam:Bamb_5034 or fbr:FBFL15_0423 or smr:Smar_0677 or llo:LLO_1483 or llo:LLO_2608 or pola:BXQ17_06285

2. rxn07725, EC 4.2.1.-
   (6Z,9Z,12Z,15Z,18Z,21Z)-3-Hydroxytetracosahexa-6,9,12,15,18,21- enoyl-CoA <=> (2E,6Z,9Z,12Z,15Z,18Z,21Z)-Tetracosahepta-2,6,9,12,15,18,21-enoyl- CoA + H2O  (cytosol)
   Genes: llo:LLO_1816

3. rxn07741, EC 4.2.1.-
   (6Z,9Z,12Z,15Z,18Z)-3-Hydroxytetracosapenta-6,9,12,15,18-enoyl-CoA <=> (2E,6Z,9Z,12Z,15Z,18Z)-Tetracosahexa-2,6,9,12,15,18-enoyl-CoA + H2O  (cytosol)
   Genes: llo:LLO_1816

Subsystem: Biosynthesis of unsaturated fatty acids